Pseudomonas_aeruginosa_W16407_SEED_model (liaochen1988/Source_code_for_Pseudomonas_Metabolomics_Paper): Nicotinate and nicotinamide metabolism
Organism: Pseudomonas aeruginosa
11 reactions and 18 genes.
The model file names no subsystems; reactions are grouped by the subsystem or pathway that their identifiers have in BiGG, VMH, KEGG or MetaCyc, so a group may be only a fragment of its pathway.

1. Nicotinamide amidohydrolase (rxn00938_c0), EC 3.5.1.19, 3.5.1.4
   H2O + Nicotinamide -> NH3 + Niacin  (cytosol_0)
   Genes: fig|287.6633.peg.5740

2. Nicotinate D ribonucleotide diphosphate phosphoribosyltransferase (rxn01265_c0), EC 2.4.2.11
   PPi + Nicotinate ribonucleotide <-> PRPP + Niacin  (cytosol_0)
   Genes: fig|287.6633.peg.5056 or fig|287.6633.peg.5741

3. Nicotinate nucleotide pyrophosphate phosphoribosyltransferase carboxylating (rxn02402_c0), EC 2.4.2.19
   H+ + PRPP + Quinolinate -> CO2 + PPi + Nicotinate ribonucleotide  (cytosol_0)
   Genes: fig|287.6633.peg.5208 or fig|287.6633.peg.6175

4. ATP:nicotinamide-nucleotide adenylyltransferase (rxn02155_c0), EC 2.7.7.1, 2.7.7.18
   ATP + Nicotinate ribonucleotide <-> PPi + Deamido-NAD  (cytosol_0)
   Genes: (fig|287.6633.peg.1059 or fig|287.6633.peg.5739) or (fig|287.6633.peg.3191 or fig|287.6633.peg.6391 or fig|287.6633.peg.1606) or (fig|287.6633.peg.1059 or fig|287.6633.peg.5739)

5. deamido NAD ammonia ligase AMP forming (rxn00138_c0), EC 6.3.1.5, 6.3.5.1
   ATP + NH3 + Deamido-NAD -> NAD + PPi + AMP + 2 H+  (cytosol_0)
   Genes: fig|287.6633.peg.5742

6. NADPH:NAD+ oxidoreductase (B-specific) (rxn00083_c0), EC 1.6.1.1, 1.6.1.2, 1.6.1.3
   NAD + NADPH <-> NADH + NADP  (cytosol_0)
   Genes: fig|287.6633.peg.2206 or fig|287.6633.peg.212

7. ATP:N-ribosylnicotinamide 5'-phosphotransferase (rxn01671_c0), EC 2.7.1.22
   ATP + N-Ribosylnicotinamide <-> ADP + H+ + Nicotinamide ribonucleotide  (cytosol_0)
   Genes: fig|287.6633.peg.3603 or fig|287.6633.peg.5347

8. ATP:nicotinamide-nucleotide adenylyltransferase (rxn00105_c0), EC 2.7.7.1, 2.7.7.18
   ATP + Nicotinamide ribonucleotide <-> NAD + PPi  (cytosol_0)
   Genes: (fig|287.6633.peg.1606 or fig|287.6633.peg.6391 or fig|287.6633.peg.3191) or (fig|287.6633.peg.1059 or fig|287.6633.peg.5739)

9. ATP:NAD+ 2'-phosphotransferase (rxn00077_c0), EC 2.7.1.23
   ATP + NAD <-> NADP + ADP + H+  (cytosol_0)
   Genes: fig|287.6633.peg.2102

10. L aspartate oxygen oxidoreductase (rxn00338_c0), EC 1.4.3.16
   O2 + L-Aspartate -> H2O2 + H+ + Iminoaspartate  (cytosol_0)
   Genes: fig|287.6633.peg.4872

11. glycerone phosphate iminosuccinate alkyltransferase cyclizing (rxn02988_c0), EC 2.5.1.72
   Glycerone-phosphate + Iminoaspartate -> 2 H2O + Phosphate + Quinolinate  (cytosol_0)
   Genes: fig|287.6633.peg.4618